EMBL GEMs Mycobacterium vanbaalenii PYR 1: Murein Biosynthesis
Organism: Mycobacterium vanbaalenii PYR 1
4 reactions and 6 genes.
The model file names no subsystems; reactions are grouped by the subsystem or pathway that their identifiers have in BiGG, VMH, KEGG or MetaCyc, so a group may be only a fragment of its pathway.

1. Murein D,D-carboxypeptidase (murein5p3p) (periplasm) (MDDCP5pp), EC 3.4.16.4
   H2O + Two linked disacharide pentapeptide and tripeptide murein units (uncrosslinked, middle of chain) -> D-Alanine + Two linked disacharide tetrapeptide and tripeptide murein units (uncrosslinked, middle of chain)  (periplasm)
   Genes: WP_011782519.1

2. Murein L,D-carboxypeptidase (murein4p3p) (periplasm) (MLDCP2Bpp), EC 3.4.17.13
   H2O + Two linked disacharide tetrapeptide and tripeptide murein units (uncrosslinked, middle of chain) -> D-Alanine + Two linked disacharide tripeptide murein units (uncrosslinked, middle of chain)  (periplasm)

3. Murein polymerizing transglycosylase (MPTG)
   2 Undecaprenyl-diphospho-N-acetylmuramoyl-(N-acetylglucosamine)-L-ala-D-glu-meso-2,6-diaminopimeloyl-D-ala-D-ala [cytosol] -> 2 H+ [cytosol] + 2 Undecaprenyl diphosphate [cytosol] + Two linked disacharide pentapeptide murein units (uncrosslinked, middle of chain) [periplasm]
   Genes: WP_011782567.1 or WP_011783133.1 or (WP_011782567.1 and WP_011783160.1)

4. Murein crosslinking transpeptidase 1B:(A2pm->A2pm) (periplasm) (MCTP1Bpp)
   Two linked disacharide pentapeptide murein units (uncrosslinked, middle of chain) -> D-Alanyl-D-alanine + Two disacharide linked murein units, pentapeptide corsslinked tripeptide (A2pm->A2pm) (middle of chain)  (periplasm)
   Genes: WP_011777350.1 or WP_011782567.1 or WP_049778260.1

Genes: WP_011777350.1, WP_011782567.1, WP_049778260.1, WP_011782519.1, WP_011783133.1, WP_011783160.1